ethylmalonyl-CoA pathway in an organism or community that the file does not name
Subsystem of gapseq_com (YunliEricHsieh/IMIC), a genome-scale metabolic model of an organism or community that the file does not name. It holds 5 reactions and 9 genes.
The model file names no subsystems; reactions are grouped by the subsystem or pathway that their identifiers have in BiGG, VMH, KEGG or MetaCyc, so a group may be only a fragment of its pathway.

1. Acetyl-CoA:acetyl-CoA C-acetyltransferase
   2 Acetyl-CoA-c0 => Acetoacetyl-CoA-c0 + CoA-c0  (c 8)
   Genes: HLX50_09790

2. Acetyl-CoA:acetyl-CoA C-acetyltransferase
   Acetoacetyl-CoA-c0 + CoA-c0 => 2 Acetyl-CoA-c0  (c 8)
   Genes: HLX50_12885

3. butanoyl-CoA:acetyl-CoA C-butanoyltransferase
   Acetyl-CoA-c0 + Butyryl-CoA-c0 => 3-Oxohexanoyl-CoA-c0 + CoA-c0  (c 8)
   Genes: HLX50_02140 or HLX50_04245 or HLX50_07185 or HLX50_08315 or HLX50_16200

4. butanoyl-CoA:acetyl-CoA C-butanoyltransferase
   3-Oxohexanoyl-CoA-c0 + CoA-c0 => Acetyl-CoA-c0 + Butyryl-CoA-c0  (c 8)
   Genes: HLX50_04830

5. (S)-Malate:CoA ligase (ADP-forming)
   L-Malate-c0 + ATP-c0 + CoA-c0 => ADP-c0 + Malyl-CoA-c0 + Phosphate-c0  (c 8)
   Genes: HLX50_08615

Genes: HLX50_09790, HLX50_02140, HLX50_04245, HLX50_07185, HLX50_08315, HLX50_16200, HLX50_08615, HLX50_12885, HLX50_04830